Pathway: Mismatch repair - Anaeromyxobacter dehalogenans 2CP-C
KEGG pathway ade03430
Organism: Anaeromyxobacter dehalogenans 2CP-C (Prokaryotes > Bacteria > Myxococcota > Anaeromyxobacter)
Genes are placed on KEGG's reference pathway by orthology. The organism may not use every step.
Class: Genetic Information Processing > Replication and repair

DNA mismatch repair (MMR) is a highly conserved biological pathway that plays a key role in maintaining genomic stability. MMR corrects DNA mismatches generated during DNA replication, thereby preventing mutations from becoming permanent in dividing cells. MMR also suppresses homologous recombination and was recently shown to play a role in DNA damage signaling. Defects in MMR are associated with genome-wide instability, predisposition to certain types of cancer including HNPCC, resistance to certain chemotherapeutic agents, and abnormalities in meiosis and sterility in mammalian systems. The Escherichia coli MMR pathway has been extensively studied and is well characterized. In E. coli, the mismatch-activated MutS-MutL-ATP complex licenses MutH to incise the nearest unmethylated GATC sequence. UvrD and an exonuclease generate a gap. This gap is filled by pol III and DNA ligase. The GATC sites are then methylated by Dam. Several human MMR proteins have been identified based on their homology to E. coli MMR proteins. These include human homologs of MutS and MutL. Although E. coli MutS and MutL proteins are homodimers, human MutS and MutL homologs are heterodimers. The role of hemimethylated dGATC sites as a signal for strand discrimination is not conserved from E. coli to human. Human MMR is presumed to be nick-directed in vivo, and is thought to discriminate daughter and template strands using a strand-specific nick.

[Genes]
  Adeh_1698: DNA mismatch repair protein MutS [K03555]
  Adeh_2422: DNA mismatch repair protein MutS-like protein [K07456]
  Adeh_1715: DNA mismatch repair protein MutL [K03572]
  Adeh_0097: ATP-dependent DNA helicase, Rep family [K03657; EC 5.6.2.4]
  Adeh_1808: UvrD/REP helicase [K03657; EC 5.6.2.4]
  Adeh_3223: UvrD/REP helicase [K03657; EC 5.6.2.4]
  Adeh_3374: ATP-dependent DNA helicase, Rep family [K03657; EC 5.6.2.4]
  Adeh_1093: Exodeoxyribonuclease VII large subunit [K03601; EC 3.1.11.6]
  Adeh_1094: Exodeoxyribonuclease VII small subunit [K03602; EC 3.1.11.6]
  Adeh_2536: exonuclease RecJ [K07462; EC 3.1.-.-]
  Adeh_3808: single-strand binding protein [K03111]
  Adeh_3445: DNA polymerase III, alpha subunit [K02337; EC 2.7.7.7]
  Adeh_0002: DNA polymerase III, beta subunit [K02338; EC 2.7.7.7]
  Adeh_3637: DNA polymerase III, tau subunit [K02343; EC 2.7.7.7]
  Adeh_1313: DNA polymerase III, delta [K02340; EC 2.7.7.7]
  Adeh_1312: DNA polymerase III, delta prime subunit [K02341; EC 2.7.7.7]
  Adeh_0768: Exonuclease [K02342; EC 2.7.7.7]
  Adeh_3694: Exonuclease [K02342; EC 2.7.7.7]
  Adeh_0693: DNA ligase, NAD-dependent [K01972; EC 6.5.1.2]
